# Arginine biosynthesis - Streptomyces sp. F41
KEGG pathway stfi00220
Organism: Streptomyces sp. F41 (Prokaryotes > Bacteria > Actinomycetota > Streptomyces)
Genes are placed on KEGG's reference pathway by orthology. The organism may not use every step.
Only part of this genome's gene assignments is listed here.
Class: Metabolism > Amino acid metabolism

Ornithine-ammonia cycle (module M00978, complete in this genome)
(1) Ammonia => L-Glutamine. Reaction R00253.
(2) L-Glutamine => Carbamoyl phosphate. 2 ATP + L-Glutamine + HCO3- + H2O <=> 2 ADP + Orthophosphate + L-Glutamate + Carbamoyl phosphate (R00575, EC 6.3.5.5). Catalysed by carbamoyl-phosphate synthase large subunit: carB (WID27_08240), carB (WID27_32140); carbamoyl-phosphate synthase small subunit: carA (WID27_08245), carA (WID27_32135).
(3) Carbamoyl phosphate => L-Citrulline. Carbamoyl phosphate + L-Ornithine <=> Orthophosphate + L-Citrulline (R01398, EC 2.1.3.3). Catalysed by ornithine carbamoyltransferase: argF (WID27_08015).
(4) L-Citrulline => N-(L-Arginino)succinate. Reaction R01954.
(5) N-(L-Arginino)succinate => L-Arginine. N-(L-Arginino)succinate <=> Fumarate + L-Arginine (R01086, EC 4.3.2.1). Catalysed by argininosuccinate lyase: argH (WID27_31680).
(6) L-Arginine => CO2 + Ammonia. L-Arginine + 2 H2O <=> L-Ornithine + CO2 + 2 Ammonia (R13308, EC 3.5.3.27). Catalysed by arginine dihydrolase: ddaH (WID27_02875).

Further reactions
N-Acetyl-L-glutamate => N-Acetyl-L-glutamate 5-phosphate. ATP + N-Acetyl-L-glutamate <=> ADP + N-Acetyl-L-glutamate 5-phosphate (R02649, EC 2.7.2.8). Catalysed by acetylglutamate kinase: argB (WID27_31650).
N-Acetyl-L-glutamate 5-phosphate => N-Acetyl-L-glutamate 5-semialdehyde. N-Acetyl-L-glutamate 5-semialdehyde + Orthophosphate + NADP+ <=> N-Acetyl-L-glutamate 5-phosphate + NADPH + H+ (R03443, EC 1.2.1.38). Catalysed by N-acetyl-gamma-glutamyl-phosphate reductase: argC (WID27_31640).
L-Glutamate <=> Ammonia. L-Glutamate + NADP+ + H2O <=> 2-Oxoglutarate + Ammonia + NADPH + H+ (R00248, EC 1.4.1.4). Catalysed by glutamate dehydrogenase (NADP+): gdhA (WID27_13415).
L-Glutamine => Ammonia. L-Glutamine + H2O <=> L-Glutamate + Ammonia (R00256, EC 3.5.1.2, 6.3.5.5). Catalysed by carbamoyl-phosphate synthase large subunit: carB; carbamoyl-phosphate synthase small subunit: carA; phosphoribosylformylglycinamidine synthase subunit PurQ / glutaminase: purQ (WID27_17810).
Urea => Ammonia + HCO3-. Urea + 2 H2O <=> HCO3- + 2 Ammonia (R13420, EC 3.5.1.5). Catalysed by urease subunit beta: WID27_33090.

Modules complete in this genome
Ornithine-ammonia cycle (M00978)
